Vitamin B2 metabolism in Ruminococcus obeum A2-162
Subsystem of AGORA 1.03 Ruminococcus obeum A2-162, a genome-scale metabolic model of Ruminococcus obeum A2-162. It holds 10 reactions and 8 genes.

- D-ribulose 5-phosphate(2-) -> 3,4-dihydroxy-2-butanone 4-phosphate + Formate + H+ in the cytosol. 3,4-Dihydroxy-2-butanone-4-phosphate synthase (EC 4.1.99.12), encoded by 657314.3.peg.913.
- 4-(1-D-Ribitylamino)-5-aminouracil + 3,4-dihydroxy-2-butanone 4-phosphate -> 6,7-Dimethyl-8-(1-D-ribityl)lumazine + 2 H2O + phosphate in the cytosol. riboflavin synthase (EC 2.5.1.78, 2.5.1.9), encoded by 657314.3.peg.914.
- 2 6,7-Dimethyl-8-(1-D-ribityl)lumazine -> 4-(1-D-Ribitylamino)-5-aminouracil + Riboflavin in the cytosol. riboflavin synthase (EC 2.5.1.9), encoded by 657314.3.peg.912.
- ATP + Riboflavin -> ADP + FMN + H+ in the cytosol. Riboflavin Kinase (EC 2.7.1.26), encoded by 657314.3.peg.2852.
- ATP + FMN + H+ -> FAD + Diphosphate in the cytosol. FMN Adenylyltransferase (EC 2.7.7.2), encoded by 657314.3.peg.2852.
- GTP + 3 H2O -> 2,5-Diamino-6-hydroxy-4-(5-phosphoribosylamino)-pyrimidine + Formate + 2 H+ + Diphosphate in the cytosol. GTP cyclohydrolase II, encoded by 657314.3.peg.913.
- 2,5-Diamino-6-hydroxy-4-(5-phosphoribosylamino)-pyrimidine + H2O + H+ -> 5-Amino-6-(5-phosphoribosylamino)uracil + Ammonium in the cytosol. diaminohydroxyphosphoribosylaminopyrimidine deaminase, encoded by 657314.3.peg.911.
- 5-Amino-6-(5-phosphoribosylamino)uracil + H+ + NADPH -> 5-Amino-6-(5-phosphoribitylamino)uracil + NADP+ in the cytosol. 5-amino-6-(5-phosphoribosylamino)uracil reductase (EC 1.1.1.193), encoded by 657314.3.peg.911.
- 5-Amino-6-(5-phosphoribitylamino)uracil + H2O -> 4-(1-D-Ribitylamino)-5-aminouracil + phosphate in the cytosol. pyrimidine phosphatase (EC 3.1.3.-, 3.1.3.104), no gene assigned.
- ATP + GTP -> AMP + Guanosine 3-diphosphate 5-triphosphate + H+ in the cytosol. GTP diphosphokinase (EC 2.7.6.5), encoded by 657314.3.peg.2466 or 657314.3.peg.688 or 657314.3.peg.823.

Genes: 657314.3.peg.911, 657314.3.peg.913, 657314.3.peg.2852, 657314.3.peg.2466, 657314.3.peg.688, 657314.3.peg.823, 657314.3.peg.914, 657314.3.peg.912